Terpenoid backbone biosynthesis in an organism or community that the file does not name
Subsystem of model (segrelab/GEM-hot1a3), a genome-scale metabolic model of an organism or community that the file does not name. It holds 11 reactions and 8 genes.
The model file names no subsystems; reactions are grouped by the subsystem or pathway that their identifiers have in BiGG, VMH, KEGG or MetaCyc, so a group may be only a fragment of its pathway.

reaction | equation | compartment | EC | gene rule | PMID
rxn04996_c0: dimethyallyl diphosphate:NADP+ oxidoreductase | NADPH + H+ + 1-Hydroxy-2-methyl-2-butenyl 4-diphosphate -> H2O + NADP + DMAPP | cytosol | 1.17.1.2 | ACZ81_RS13240 | -
rxn03958_c0: 1-Deoxy-D-xylulose-5-phosphate isomeroreductase | NADP + 2-C-methyl-D-erythritol4-phosphate <-> NADPH + H+ + 1-deoxy-D-xylulose5-phosphate | cytosol | 1.1.1.267 | ACZ81_RS04860 | -
rxn01501_c0: (R)-Mevalonate:NADP+ oxidoreductase (CoA acylating) | 2 NADPH + 2 H+ + HMG-CoA -> 2 NADP + CoA + Mevalonic acid | cytosol | 1.1.1.34 | ACZ81_RS03575 | -
rxn08352_c0: 1-hydroxy-2-methyl-2-(E)-butenyl 4-diphosphate reductase (dmpp) | NADH + H+ + 1-Hydroxy-2-methyl-2-butenyl 4-diphosphate -> H2O + NAD + DMAPP | cytosol | 1.17.1.2 | ACZ81_RS13240 or ACZ81_RS13240 | -
rxn08756_c0: isopentenyl-diphosphate:NAD+ oxidoreductase | NADH + H+ + 1-Hydroxy-2-methyl-2-butenyl 4-diphosphate -> H2O + NAD + Isopentenyldiphosphate | cytosol | 1.17.1.2 | ACZ81_RS13240 | -
rxn01466_c0: Geranyl-diphosphate:isopentenyl-diphosphate geranyltrans-transferase | Isopentenyldiphosphate + Geranyldiphosphate -> PPi + H+ + Farnesyldiphosphate | cytosol | 2.5.1.10 | ACZ81_RS12995 | -
rxn09037_c0: (2E,6E)-farnesyl-diphosphate:isopentenyl-diphosphate farnesyltranstransferase (adding 5 isopentenyl units) | 5 Isopentenyldiphosphate + Farnesyldiphosphate -> 5 PPi + 5 H+ + Farnesylfarnesylgeraniol | cytosol | 2.5.1.90 | ACZ81_RS02670 | -
rxn03907_c0: CTP: 2-C-Methyl-D-erythritol 4-phosphate cytidylyltransferase | CTP + 2-C-methyl-D-erythritol4-phosphate -> PPi + 4--cytidine5-diphospho-2-C-methyl-D-erythritol | cytosol | 2.7.7.60 | ACZ81_RS02745 | -
rxn03908_c0: ATP:4-(Cytidine 5'-diphospho)-2-C-methyl-D-erythritol 2-phosphotransferase | ATP + 4--cytidine5-diphospho-2-C-methyl-D-erythritol -> ADP + H+ + 2-phospho-4--cytidine5-diphospho-2-C-methyl-D-erythritol | cytosol | 2.7.1.148 | ACZ81_RS07315 | -
rxn03910_c0: 2-Phospho-4-(cytidine 5'-diphospho)-2-C-methyl-D-erythritol CMP-lyase (cyclizing) | 2-phospho-4--cytidine5-diphospho-2-C-methyl-D-erythritol <-> CMP + 2-C-methyl-D-erythritol2-4-cyclodiphosphate | cytosol | 4.6.1.12 | ACZ81_RS02740 | -
rxn04113_c0: isopentenyl-diphosphate:NAD(P)+ oxidoreductase | NADPH + H+ + 1-Hydroxy-2-methyl-2-butenyl 4-diphosphate -> H2O + NADP + Isopentenyldiphosphate | cytosol | 1.17.1.2 | ACZ81_RS13240 or ACZ81_RS13240 | -

Genes: ACZ81_RS13240, ACZ81_RS04860, ACZ81_RS03575, ACZ81_RS02740, ACZ81_RS07315, ACZ81_RS02745, ACZ81_RS12995, ACZ81_RS02670